Lactobacillus delbrueckii subsp. bulgaricus strain LBB.B5 (Tjmoutinho/Lactobacillus): Glycerophospholipid metabolism
Organism: Lactobacillus delbrueckii subsp. bulgaricus
9 reactions and 11 genes.
The model file names no subsystems; reactions are grouped by the subsystem or pathway that their identifiers have in BiGG, VMH, KEGG or MetaCyc, so a group may be only a fragment of its pathway.

1. sn-Glycero-3-phosphocholine glycerophosphohydrolase (rxn00758_c), EC 3.1.4.2, 3.1.4.46
   H2O + Glycerophosphocholine => H+ + Glycerol-3-phosphate + Choline  (cytosol)
   Genes: 1585_._21_._peg_._1069 or 1585_._21_._peg_._1072

2. sn-Glycerol-3-phosphate:NADP+ 2-oxidoreductase (rxn00612_c), EC 1.1.1.94
   NADP + Glycerol-3-phosphate <=> NADPH + H+ + Glycerone-phosphate  (cytosol)
   Genes: (1585_._21_._peg_._1137 or 1585_._21_._peg_._126) or (1585_._21_._peg_._1137 or 1585_._21_._peg_._126)

3. sn-Glycerol-3-phosphate:NAD+ 2-oxidoreductase (rxn00611_c), EC 1.1.1.8, 1.1.1.94
   NAD + Glycerol-3-phosphate <=> NADH + H+ + Glycerone-phosphate  (cytosol)
   Genes: (1585_._21_._peg_._1137 or 1585_._21_._peg_._126) or (1585_._21_._peg_._1137 or 1585_._21_._peg_._126)

4. Acyl-CoA:glycerone-phosphate O-acyltransferase (rxn05919_c), EC 2.3.1.42
   Glycerone-phosphate + Acyl-CoA <=> CoA + Acylglycerone phosphate  (cytosol)
   Genes: 1585_._21_._peg_._1609 or 1585_._21_._peg_._1610 or 1585_._21_._peg_._1728

5. sn-Glycero-3-phosphoethanolamine glycerophosphohydrolase (rxn01073_c), EC 3.1.4.2, 3.1.4.46
   H2O + Glycerophosphoethanolamine <=> H+ + Glycerol-3-phosphate + Aminoethanol  (cytosol)
   Genes: 1585_._21_._peg_._1069 or 1585_._21_._peg_._1072

6. CTP:sn-glycerol-3-phosphate cytidylyltransferase (rxn00621_c), EC 2.7.7.39
   CTP + Glycerol-3-phosphate <=> PPi + CDPglycerol  (cytosol)
   Genes: 1585_._21_._peg_._1153

7. ethanolamine ammonia-lyase (acetaldehyde-forming) (rxn00539_c), EC 4.3.1.7
   Aminoethanol <=> NH3 + Acetaldehyde  (cytosol)
   Genes: 1585_._21_._peg_._1716

8. ATP:choline phosphotransferase (rxn00751_c), EC 2.7.1.32
   ATP + Choline <=> ADP + H+ + Phosphocholine  (cytosol)
   Genes: 1585_._21_._peg_._1884

9. CTP:ethanolamine-phosphate cytidylyltransferase (rxn01479_c), EC 2.7.7.14
   CTP + Phosphoethanolamine <=> PPi + CDPethanolamine  (cytosol)
   Genes: 1585_._21_._peg_._1931

Genes: 1585_._21_._peg_._1716, 1585_._21_._peg_._1137, 1585_._21_._peg_._126, 1585_._21_._peg_._1069, 1585_._21_._peg_._1072, 1585_._21_._peg_._1931, 1585_._21_._peg_._1884, 1585_._21_._peg_._1609, 1585_._21_._peg_._1610, 1585_._21_._peg_._1728, 1585_._21_._peg_._1153